One subsystem of AGORA2 Staphylococcus aureus M0212, a genome-scale metabolic model of Staphylococcus aureus M0212, version 2.01: 19 reactions and 20 genes.

- 5 Methyltetrahydropteroyltri L glutamate + S-Adenosyl-L-homocysteine + H+ ⇌ S-Adenosyl-L-methionine + Tetrahydropteroyltri L glutamate in the cytosol. Methyltransferase (EC 2.1.1.-), encoded by UGE_RS05520. MetaNetX MNXR29256.
- S-Adenosyl-L-homocysteine + H2O ⇌ Adenine + S-Ribosyl-L-homocysteine in the cytosol. S-adenosylhomocysteine nucleosidase reversible (EC 3.2.2.9), encoded by UGE_RS11785 and UGE_RS11785. MetaNetX MNXR579.
- S-Ribosyl-L-homocysteine → 4,5-dihydroxy-2,3-pentanedione + L-homocysteine in the cytosol. S-ribosylhomocysteine cleavage enzyme (EC 4.4.1.21), encoded by UGE_RS14515. MetaNetX MNXR4623.
- L-homocysteine + L-serine → L-cystathionine + H2O in the cytosol. Cystathionine Beta-Synthase (EC 4.2.1.22), encoded by 1158515.3.379_8.peg or 1158515.3.434_5.peg. Rhea 10115; KEGG R01290; MetaNetX MNXR97019.
- L-cystathionine + H2O → 2-Oxobutanoate + L-cysteine + Ammonium in the cytosol. Cystathionine G-Lyase (EC 4.4.1.1), encoded by UGE_RS05900. Rhea 14008; KEGG R01001; MetaNetX MNXR97012.
- H2O + O-Succinyl-L-homoserine ⇌ 2-Oxobutanoate + H+ + Ammonium + Succinate in the cytosol. O-succinylhomoserine lyase (elimination), reversible (EC 4.2.99.9), encoded by UGE_RS05535. MetaNetX MNXR84197.
- L-cysteine + O-Succinyl-L-homoserine ⇌ L-cystathionine + H+ + Succinate in the cytosol. O-succinylhomoserine lyase reversible (EC 4.2.99.9), encoded by UGE_RS05535. MetaNetX MNXR15065.
- L-cystathionine + H2O → L-homocysteine + Ammonium + Pyruvate in the cytosol. cystathionine b-lyase (EC 4.4.1.8), encoded by UGE_RS05530. MetaNetX MNXR93712.
- 5-Methyltetrahydrofolate + L-homocysteine → H+ + L-methionine + 5,6,7,8-Tetrahydrofolate in the cytosol. Methionine Synthase (EC 2.1.1.13), no gene assigned. Rhea 11175; KEGG R00946; MetaNetX MNXR101481.
- ATP + H2O + L-methionine → S-Adenosyl-L-methionine + phosphate + Diphosphate in the cytosol. Methionine Adenosyltransferase (EC 2.5.1.6), encoded by UGE_RS12730. Rhea 21083; KEGG R00177; MetaNetX MNXR101407.
- L-Methionine Sulfoxide + Reduced thioredoxin ⇌ H2O + L-methionine + Oxidized thioredoxin in the cytosol. L-methionine-S-oxide reductase, reversible (EC 1.8.4.13, 1.8.4.14), encoded by UGE_RS17090 or UGE_RS10945. MetaNetX MNXR83306.
- O-Acetyl-L-serine + Reduced thioredoxin + thiosulfate(2-) ⇌ Acetate + L-cysteine + H+ + Sulfite + Oxidized thioredoxin in the cytosol. cysteine synthase (Thiosulfate) (EC 2.5.1.47), encoded by UGE_RS04345 or UGE_RS06165. MetaNetX MNXR82091.
- L-cysteine + H2O → Hydrogen sulfide + Ammonium + Pyruvate in the cytosol. Cysteine Desulfhydrase (EC 4.4.1.1), encoded by UGE_RS05900 or UGE_RS05530. MetaNetX MNXR82085.
- O-Acetyl-L-serine + Hydrogen sulfide → Acetate + L-cysteine + H+ in the cytosol. cysteine synthase (EC 2.5.1.47), encoded by 1158515.3.379_8.peg or 1158515.3.434_5.peg. MetaNetX MNXR30965.
- O-Acetyl-L-homoserine + L-cysteine → Acetate + L-cystathionine + H+ in the cytosol. O-Acetyl-L-homoserine succinate-lyase (adding cysteine) (EC 2.5.1.48), encoded by 1158515.3.305.peg. MetaNetX MNXR79604.
- 5 Methyltetrahydropteroyltri L glutamate + L-homocysteine → L-methionine + Tetrahydropteroyltri L glutamate in the cytosol. 5 methyltetrahydropteroyltriglutamate homocysteine S methyltransferase (EC 2.1.1.14), encoded by 1158515.3.302_18.peg. MetaNetX MNXR7613.
- Acetyl-CoA + L-homoserine ⇌ O-Acetyl-L-homoserine + CoA in the cytosol. homoserine O-trans-acetylase (EC 2.3.1.31), encoded by 1158515.3.2667.peg. MetaNetX MNXR3046.
- Acetyl-CoA + L-serine → O-Acetyl-L-serine + CoA in the cytosol. Serine acetyltransferase (EC 2.3.1.30), encoded by 1158515.3.1356_3.peg or 1158515.3.450_1.peg. MetaNetX MNXR4808.
- L-serine → Ammonium + Pyruvate in the cytosol. L-Serine Ammonia-Lyase Ec:4.3.1.17, encoded by UGE_RS16440 and UGE_RS16445. MetaNetX MNXR84190.

Genes: UGE_RS05520, UGE_RS11785, UGE_RS05900, UGE_RS05530, 1158515.3.379_8.peg, 1158515.3.434_5.peg, UGE_RS04345, UGE_RS06165, 1158515.3.2667.peg, UGE_RS12730, 1158515.3.305.peg, UGE_RS17090, UGE_RS10945, 1158515.3.302_18.peg, UGE_RS14515, 1158515.3.1356_3.peg, 1158515.3.450_1.peg, UGE_RS05535, UGE_RS16440, UGE_RS16445

Subsystem: Methionine and cysteine metabolism